sinapate ester biosynthesis in an organism or community that the file does not name
Subsystem of metaCycRxns (SysBioChalmers/RAVEN), a genome-scale metabolic model of an organism or community that the file does not name. It holds 5 reactions.

- Sinapine + H2O -> Choline + H+ + Sinapate. Sinapoylcholine sinapohydrolase (EC 3.1.1.49), no gene assigned.
- 1-O-Sinapoyl-beta-D-glucose + Choline -> D-Glucose + Sinapine. 1-O-(4-Hydroxy-3,5-dimethoxycinnamoyl)-beta-D-glucose:choline 1-O-(4-Hydroxy-3,5-dimethoxycinnamoyl)transferase (EC 2.3.1.91), no gene assigned.
- UDP-glucose + Sinapate -> 1-O-Sinapoyl-beta-D-glucose + UDP. UDPglucose:sinapate D-glucosyltransferase (EC 2.4.1.120), no gene assigned.
- 1-O-Sinapoyl-beta-D-glucose + L-Malate -> D-Glucose + Sinapoyl malate. 1-O-Sinapoyl-beta-D-glucose:(S)-malate O-sinapoyltransferase (EC 2.3.1.92), no gene assigned.
- 2 1-O-Sinapoyl-beta-D-glucose -> 1,2-Bis-O-sinapoyl-beta-D-glucoside + D-Glucose. 1-O-(4-Hydroxy-3,5-dimethoxycinnamoyl)-beta-D-glucoside:1-O-(4- (EC 2.3.1.103), no gene assigned.